L-proline biosynthesis I (from L-glutamate) in an organism or community that the file does not name
Subsystem of Core_model_1_0_0_alpha (Subasree514/Flux_Simulations), a genome-scale metabolic model of an organism or community that the file does not name. It holds 6 reactions.

reaction | equation | compartment | EC | gene rule | PMID
GLUTKIN-RXN:Glutamate 5-kinase | ATP + L-Glutamate => L-GLUTAMATE-5-P + ADP | cytoplasm | 2.7.2.11 | - | -
GLUTSEMIALDEHYDROG-RXN | H+ + NADPH + L-GLUTAMATE-5-P => Pi + L-GLUTAMATE-GAMMA-SEMIALDEHYDE_c + NADP | cytoplasm | 1.2.1.41 | - | -
SPONTPRO-RXN:NIL | L-GLUTAMATE-GAMMA-SEMIALDEHYDE_c <=> L-DELTA1-PYRROLINE-5-CARBOXYLATE_c + H2O | cytoplasm | - | - | -
PYRROLINECARBREDUCT-RXN:Pyrroline-5-carboxylate reductase | H+ + NADPH + L-DELTA1-PYRROLINE-5-CARBOXYLATE_c => NADP + L-Proline | cytoplasm | 1.5.1.2 | - | -
PYRROLINECARBREDUCT-RXN:Pyrroline-5-carboxylate reductase | H+ + NADH + L-DELTA1-PYRROLINE-5-CARBOXYLATE_c => NAD + L-Proline | cytoplasm | 1.5.1.2 | - | -
SPONTPRO-RXN:NIL | L GLUTAMATE GAMMA SEMIALDEHYDE <=> H+ + L-DELTA-PYRROLINE_5-CARBOXYLATE + H2O | mitochondrion | - | - | -